# Cardiolipin Biosynthesis CL(18:1(9Z)/18:1(11Z)/22:6(4Z,7Z,10Z,13Z,16Z,19Z)/20:4(5Z,8Z,11Z,14Z)) (SMP0029037, PW029914)

Organism: Homo sapiens
Category: Metabolic

## Description
Cardiolipin (CL) is an important component of the inner mitochondrial membrane where it constitutes about 20% of the total lipid composition. It is essential for the optimal function of numerous enzymes that are involved in mitochondrial energy metabolism. (Wikipedia) Cardiolipin biosynthesis occurs mainly in the mitochondria, but there also exists an alternative synthesis route for CDP-diacylglycerol that takes place in the endoplasmic reticulum. This second route may supplement this pathway. All membrane-localized enzymes are coloured dark green in the image. First, dihydroxyacetone phosphate (or glycerone phosphate) from glycolysis is used by the cytosolic enzyme glycerol-3-phosphate dehydrogenase [NAD(+)] to synthesize sn-glycerol 3-phosphate. Second, the mitochondrial outer membrane enzyme glycerol-3-phosphate acyltransferase esterifies an acyl-group to the sn-1 position of sn-glycerol 3-phosphate to form 1-acyl-sn-glycerol 3-phosphate (lysophosphatidic acid or LPA). Third, the enzyme 1-acyl-sn-glycerol-3-phosphate acyltransferase converts LPA into phosphatidic acid (PA or 1,2-diacyl-sn-glycerol 3-phosphate) by esterifying an acyl-group to the sn-2 position of the glycerol backbone. PA is then transferred to the inner mitochondrial membrane to continue cardiolipin synthesis. Fourth, magnesium-dependent phosphatidate cytidylyltransferase catalyzes the conversion of PA into CDP-diacylglycerol. Fifth, CDP-diacylglycerol--glycerol-3-phosphate 3-phosphatidyltransferase synthesizes phosphatidylglycerophosphate (PGP). Sixth, phosphatidylglycerophosphatase and protein-tyrosine phosphatase dephosphorylates PGP to form phosphatidylglycerol (PG). Last, cardiolipin synthase catalyzes the synthesis of cardiolipin by transferring a phosphatidyl group from a second CDP-diacylglycerol to PG. It requires a divalent metal cation cofactor.

## Steps
1. NADH + Dihydroxyacetone phosphate + Hydrogen Ion => NAD + Glycerol 3-phosphate; catalyst: Glycerol-3-phosphate dehydrogenase [NAD(+)], cytoplasmic (GPD1)
2. Oleoyl-CoA + Glycerol 3-phosphate => Coenzyme A + LPA(18:1(9Z)/0:0); catalyst: Glycerol-3-phosphate acyltransferase 1, mitochondrial (GPAM)
3. LPA(18:1(9Z)/0:0) + cis-Vaccenoyl-CoA => Coenzyme A + PA(18:1(9Z)/18:1(11Z)); catalyst: 1-acyl-sn-glycerol-3-phosphate acyltransferase epsilon (AGPAT5)
4. Cytidine triphosphate + PA(18:1(9Z)/18:1(11Z)) => CDP-DG(18:1(9Z)/18:1(11Z)) + Pyrophosphate; catalyst: Phosphatidate cytidylyltransferase 2 (CDS2); EC 2.7.7.41
5. CDP-DG(18:1(9Z)/18:1(11Z)) + Glycerol 3-phosphate => Cytidine monophosphate + PGP(18:1(9Z)/18:1(11Z)); catalyst: CDP-diacylglycerol--glycerol-3-phosphate 3-phosphatidyltransferase, mitochondrial (PGS1); EC 2.7.8.5
6. Water + PGP(18:1(9Z)/18:1(11Z)) => PG(18:1(9Z)/18:1(11Z)) + Phosphate; catalyst: Phosphatidylglycerophosphatase and protein-tyrosine phosphatase 1 (PTPMT1)
7. PG(18:1(9Z)/18:1(11Z)) + CDP-DG(22:6(4Z,7Z,10Z,13Z,16Z,19Z)/20:4(5Z,8Z,11Z,14Z)) => Cytidine monophosphate + CL(18:1(9Z)/18:1(11Z)/22:6(4Z,7Z,10Z,13Z,16Z,19Z)/20:4(5Z,8Z,11Z,14Z)); catalyst: Cardiolipin synthase (CRLS1)

## Linked pathways
Glycolysis via Dihydroxyacetone phosphate

## Proteins
Phosphatidate cytidylyltransferase 2 (CDS2, O95674); Cardiolipin synthase (CRLS1, Q9UJA2); CDP-diacylglycerol--glycerol-3-phosphate 3-phosphatidyltransferase, mitochondrial (PGS1, Q32NB8); Glycerol-3-phosphate acyltransferase 1, mitochondrial (GPAM, Q9HCL2); Glycerol-3-phosphate dehydrogenase [NAD(+)], cytoplasmic (GPD1, P21695); Phosphatidylglycerophosphatase and protein-tyrosine phosphatase 1 (PTPMT1, Q8WUK0); 1-acyl-sn-glycerol-3-phosphate acyltransferase epsilon (AGPAT5, Q9NUQ2)

## Metabolites
CDP-DG(18:1(9Z)/18:1(11Z)); CDP-DG(22:6(4Z,7Z,10Z,13Z,16Z,19Z)/20:4(5Z,8Z,11Z,14Z)); CL(18:1(9Z)/18:1(11Z)/22:6(4Z,7Z,10Z,13Z,16Z,19Z)/20:4(5Z,8Z,11Z,14Z)); Coenzyme A; Cytidine monophosphate; Cytidine triphosphate; Dihydroxyacetone phosphate; Glycerol 3-phosphate; Hydrogen Ion; LPA(18:1(9Z)/0:0); NAD; NADH; Oleoyl-CoA; PA(18:1(9Z)/18:1(11Z)); PG(18:1(9Z)/18:1(11Z)); PGP(18:1(9Z)/18:1(11Z)); Phosphate; Pyrophosphate; Water; cis-Vaccenoyl-CoA

## References
PMID 16678169, PMID 21173190, PMID 22409430, PMID 18238778, PMID 16460752, PMID 24549054, PMID 7772607, PMID 14702039, PMID 17974005